Sphingolipid metabolism in Arabidopsis thaliana
Subsystem of AraRoot (ssbio/AraRoot), a genome-scale metabolic model of Arabidopsis thaliana. It holds 15 reactions and 9 genes.
The model file names no subsystems; reactions are grouped by the subsystem or pathway that their identifiers have in BiGG, VMH, KEGG or MetaCyc, so a group may be only a fragment of its pathway.

1. Palmitoyl-CoA:L-serine C-palmitoyltransferase (decarboxylating) (R01281[R,c,GS1])
   Palmitoyl-CoA + L-Serine => 3-Dehydrosphinganine + CO2  (cytosol)

2. Sphinganine:NADP+ 3-oxidoreductase (R02978[R,c,GS1])
   H+ + NADPH + 3-Dehydrosphinganine => NADP + Sphinganine  (cytosol)
   Genes: TSC10A [AT3G06060] or TSC10B [AT5G19200]

3. rxn01411 (R01926[R,c,GS1])
   Sphingoid + ATP => Sphingosine 1-phosphate + ADP  (cytosol)
   Genes: SPHK2 [AT4G21534] or SPHK1 [AT4G21540]

4. rxn03458 (R06516[R,c,GS1])
   Sphingosine 1-phosphate => 2-trans-Hexadecenal + Phosphoethanolamine  (cytosol)
   Genes: DPL1 [AT1G27980]

5. Sphingomyelin cholinephosphohydrolase (R02541[R,m,GS1])
   H2O + Sphingomyelin <=> Phosphocholine + Ceramide  (mitochondrion)

6. rxn03458 (R06516[R,m,GS1])
   Sphingosine 1-phosphate => 2-trans-Hexadecenal + Phosphoethanolamine  (mitochondrion)
   Genes: DPL1 [AT1G27980]

7. rxn03458 (R06516[R,x,GS1])
   Sphingosine 1-phosphate => 2-trans-Hexadecenal + Phosphoethanolamine  (compartment x)
   Genes: DPL1 [AT1G27980]

8. N-acylsphingosine amidohydrolase (R06518[R,pm,GS1])
   H2O + Dihydroceramide <=> Sphinganine + Fatty acid  (pm)

9. 3-sn-phosphatidate phosphohydrolase (R06520[R,pm,GS1])
   H2O + Sphinganine 1-phosphate <=> Phosphate + Sphinganine  (pm)

10. rxn07109 (R06519[R,p,GS1])
   Dihydroceramide + 2 Ferrocytochrome b5 + O2 + 2 H+ => Ceramide + 2 Ferricytochrome b5 + 2 H2O  (compartment p)

11. 3-sn-phosphatidate phosphohydrolase (R06521[R,pm,GS1])
   H2O + Sphingosine 1-phosphate => Phosphate + Sphingoid  (pm)

12. Sphinganine-1-phosphate pamlmitaldehyde-lyase (R02464[R,c,GS1])
   Sphinganine 1-phosphate => Hexadecanal + Phosphoethanolamine  (cytosol)
   Genes: DPL1 [AT1G27980]

13. Digalactosylceramide galactohydrolase (R04019[R,c,GS1])
   Digalactosylceramide + H2O => Cerebroside + Galactose  (cytosol)
   Genes: AT3G56310

14. rxn02408 (R03354[R,p,GS1])
   UDP-galactose + Glucocerebroside <=> UDP + LacCer  (compartment p)

15. beta-D-Galactosyl-1,4-beta-D-glucosylceramide galactohydrolase (R03355[R,p,GS1])
   H2O + LacCer => Galactose + Glucocerebroside  (compartment p)
   Genes: BGAL17 [AT1G72990] or BGAL2 [AT3G52840] or AT3G54440